One subsystem of Path2Models BMID000000140219, a genome-scale metabolic model of Klebsiella pneumoniae subsp. pneumoniae NTUH-K2044: 30 reactions and 29 genes.
The model assigns no subsystems; reactions are grouped by the KEGG pathway of their KEGG reaction, so a group may be only a fragment of its pathway. Arrows are two-way because the pipeline did not curate directions.

1. CDP-diacylglycerol:L-serine 3-phosphatidyltransferase, EC 2.7.8.8
   H(+) + CMP + 3-sn-phosphatidyl-L-serine <-> a CDP-diacylglycerol + L-serine  (intracellular)
   Genes: KP1_4165

2. CTP:phosphatidate cytidyltransferase, EC 2.7.7.41
   H(+) + diphosphate(3-) + a CDP-diacylglycerol <-> H(+) + a 1,2-diacylglycerol-3-phosphate + CTP(3-)  (intracellular)
   Genes: KP1_1030

3. acyl-CoA:1-acyl-sn-glycerol-3-phosphate 2-O-acyltransferase, EC 2.3.1.51
   a 1,2-diacylglycerol-3-phosphate + CoA <-> 1-acyl-sn-glycerol 3-phosphate + acyl-CoA  (intracellular)
   Genes: KP1_4716

4. acyl-CoA:sn-glycerol-3-phosphate 1-O-acyltransferase, EC 2.3.1.15
   CoA + 1-acyl-sn-glycerol 3-phosphate <-> acyl-CoA + sn-glycerol 3-phosphate(2-)  (intracellular)
   Genes: KP1_0281 or KP1_2079 or KP1_4750

5. sn-Glycero-3-phosphoethanolamine glycerophosphohydrolase, EC 3.1.4.2, 3.1.4.46
   H2O + sn-glycero-3-phosphoethanolamine zwitterion <-> H(+) + ethanolamine + sn-glycerol 3-phosphate(2-)  (intracellular)
   Genes: KP1_3880 or KP1_5143

6. ethanolamine ammonia-lyase (acetaldehyde-forming), EC 4.3.1.7
   NH4(+) + acetaldehyde <-> ethanolamine  (intracellular)
   Genes: KP1_1163 or KP1_1164 or KP1_4033 or KP1_4034 or KP1_4035

7. L-1-phosphatidylethanolamine:L-serine phosphatidyltransferase, EC 2.7.8.29
   ethanolamine + 3-sn-phosphatidyl-L-serine <-> sn-glycero-3-phosphoethanolamine zwitterion + L-serine  (intracellular)
   Genes: KP1_0429

8. Phosphatidylethanolamine 2-acylhydrolase, EC 3.1.1.4
   H2O + sn-glycero-3-phosphoethanolamine zwitterion <-> H(+) + fatty acid anion + 1-acyl-sn-glycero-3-phosphoethanolamine  (intracellular)
   Genes: KP1_0177

9. Phosphatidylcholine 1-acylhydrolase, EC 3.1.1.32
   H(+) + 2-acylglycerophosphocholine + fatty acid anion <-> H(+) + a 1,2-diacyl-sn-glycero-3-phosphocholine + H2O  (intracellular)
   Genes: KP1_0177

10. Phosphatidylcholine 2-acylhydrolase, EC 3.1.1.4
   H(+) + fatty acid anion + 1-acylglycerophosphocholine <-> H(+) + a 1,2-diacyl-sn-glycero-3-phosphocholine + H2O  (intracellular)
   Genes: KP1_0177

11. Phosphatidylserine 1-acylhydrolase, EC 3.1.1.32
   H2O + 3-sn-phosphatidyl-L-serine <-> 2-acyl-sn-glycero-3-phosphoserine + fatty acid anion  (intracellular)
   Genes: KP1_0177

12. Phosphatidylethanolamine 1-acylhydrolase, EC 3.1.1.32
   H2O + sn-glycero-3-phosphoethanolamine zwitterion <-> H(+) + fatty acid anion + 2-acyl-sn-glycero-3-phosphoethanolamine  (intracellular)
   Genes: KP1_0177

13. 1-Acyl-sn-glycero-3-phosphoethanolamine aldehydohydrolase, EC 3.1.1.5
   H2O + 1-acyl-sn-glycero-3-phosphoethanolamine <-> H(+) + sn-glycero-3-phosphoethanolamine zwitterion + fatty acid anion  (intracellular)
   Genes: KP1_0182

14. L-2-Lysophosphatidylethanolamine aldehydohydrolase, EC 3.1.1.5
   H2O + 2-acyl-sn-glycero-3-phosphoethanolamine <-> sn-glycero-3-phosphoethanolamine zwitterion + fatty acid anion  (intracellular)
   Genes: KP1_0182

15. R02744, EC 3.1.1.5
   H2O + 2-acylglycerophosphocholine <-> H(+) + L-alpha-glycerophosphocholine + fatty acid anion  (intracellular)
   Genes: KP1_0182

16. 1-Acyl-sn-glycero-3-phosphocholine acylhydrolase, EC 3.1.1.4, 3.1.1.5
   H2O + 1-acylglycerophosphocholine <-> L-alpha-glycerophosphocholine + fatty acid anion  (intracellular)
   Genes: KP1_0182

17. sn-Glycero-3-phosphocholine glycerophosphohydrolase, EC 3.1.4.2, 3.1.4.46
   H2O + L-alpha-glycerophosphocholine <-> H(+) + sn-glycerol 3-phosphate(2-) + choline  (intracellular)
   Genes: KP1_3880 or KP1_5143

18. sn-Glycerol-3-phosphate:NAD+ 2-oxidoreductase, EC 1.1.1.261, 1.1.1.8, 1.1.1.94
   H(+) + NADH(2-) + glycerone phosphate <-> sn-glycerol 3-phosphate(2-) + NAD(+)  (intracellular)
   Genes: KP1_5301

19. sn-Glycerol-3-phosphate:NADP+ 2-oxidoreductase, EC 1.1.1.261, 1.1.1.94
   H(+) + NADPH + glycerone phosphate <-> NADP(+) + sn-glycerol 3-phosphate(2-)  (intracellular)
   Genes: KP1_5301

20. sn-Glycerol-3-phosphate:(acceptor) 2-oxidoreductase, EC 1.1.5.3, 1.1.99.5
   H(+) + sn-glycerol 3-phosphate(2-) + FAD <-> H(+) + FADH2 + glycerone phosphate  (intracellular)
   Genes: KP1_3882 or KP1_3883 or KP1_3884 or KP1_5126

21. Phosphatidylglycerophosphate phosphohydrolase, EC 3.1.3.27
   H2O + 3-(3-sn-phosphatidyl)-sn-glycerol 1-phosphate <-> sn-glycerol 3-phosphate(2-) + phosphate  (intracellular)
   Genes: KP1_1236 or KP1_2317

22. CDP-diacylglycerol:sn-glycerol-3-phosphate 3-phosphatidyltransferase, EC 2.7.8.5
   H(+) + CMP + 3-(3-sn-phosphatidyl)-sn-glycerol 1-phosphate <-> a CDP-diacylglycerol + sn-glycerol 3-phosphate(2-)  (intracellular)
   Genes: KP1_3540

23. CDP-diacylglycerol phosphatidylhydrolase, EC 3.6.1.26
   H2O + a CDP-diacylglycerol <-> 2 H(+) + a 1,2-diacylglycerol-3-phosphate + CMP  (intracellular)
   Genes: KP1_5364

24. ATP:1,2-diacylglycerol 3-phosphotransferase, EC 2.7.1.107
   H(+) + a 1,2-diacylglycerol-3-phosphate + ADP <-> ATP + 1,2-diacyl-sn-glycerol  (intracellular)
   Genes: KP1_0282

25. 1,2-diacyl-sn-glycerol 3-phosphate phosphohydrolase, EC 3.1.3.4, 3.1.3.81
   1,2-diacyl-sn-glycerol + phosphate <-> a 1,2-diacylglycerol-3-phosphate + H2O  (intracellular)
   Genes: KP1_0282

26. CTP:1,2-diacyl-sn-glycerol 3-phosphotransferase, EC 2.7.1.174
   H(+) + a 1,2-diacylglycerol-3-phosphate + CDP <-> 1,2-diacyl-sn-glycerol + CTP(3-)  (intracellular)
   Genes: KP1_0282

27. CDP-diacylglycerol:phosphatidylglycerol 3-phosphatidyltransferase, EC 2.7.8.-, 2.7.8.5
   H(+) + CMP + a cardiolipin <-> a CDP-diacylglycerol + sn-glycerol 3-phosphate(2-)  (intracellular)
   Genes: KP1_1771 or KP1_3301

28. R07390, EC 2.7.8.-
   alditol + a cardiolipin <-> 2 sn-glycerol 3-phosphate(2-)  (intracellular)
   Genes: KP1_1771 or KP1_3301

29. Phsophatidyl-L-serine carboxy-lyase, EC 4.1.1.65
   H(+) + 3-sn-phosphatidyl-L-serine <-> CO(2) + sn-glycero-3-phosphoethanolamine zwitterion  (intracellular)
   Genes: KP1_0429

30. 2-Acyl-sn-glycero-3-phosphoethanolamine O-acyltransferase, EC 2.3.1.40
   2-acyl-sn-glycero-3-phosphoethanolamine + acyl-[acyl-carrier protein] <-> sn-glycero-3-phosphoethanolamine zwitterion + holo-[acyl-carrier protein]  (intracellular)
   Genes: KP1_4517

Genes: KP1_4165, KP1_4716, KP1_0281, KP1_2079, KP1_4750, KP1_0282, KP1_0177, KP1_3880, KP1_5143, KP1_5301, KP1_3882, KP1_3883, KP1_3884, KP1_5126, KP1_1163, KP1_1164, KP1_4033, KP1_4034, KP1_4035, KP1_1236, KP1_2317, KP1_0182, KP1_1030, KP1_0429, KP1_4517, KP1_5364, KP1_3540, KP1_1771, KP1_3301

Subsystem: Glycerophospholipid metabolism